filtered-Reactions.tbl (DriesClose/Validation-PaRMMoSaHN): isopropanol biosynthesis (engineered)
Organism: an organism or community that the file does not name
6 reactions and 6 genes.

reaction | equation | compartment | EC | gene rule | PMID
rxn00178_c0: Acetyl-CoA:acetyl-CoA C-acetyltransferase | 2 Acetyl-CoA <-> CoA + Acetoacetyl-CoA | cytosol | 2.3.1.16, 2.3.1.9 | EGBHEG_13825 or EGBHEG_24725 | -
rxn00989_c0: Acetoacetyl-CoA hydrolase | H2O + Acetoacetyl-CoA -> H+ + CoA + Acetoacetate | cytosol | 3.1.2.11 | EGBHEG_04455 | -
rxn00874_c0: butanoyl-CoA:acetyl-CoA C-butanoyltransferase | Acetyl-CoA + Butyryl-CoA <-> CoA + 3-Oxohexanoyl-CoA | cytosol | 2.3.1.9, 2.3.1.16 | EGBHEG_13825 or EGBHEG_24725 | -
rxn05938_c0: pyruvate ferredoxin oxidoreductase | H+ + CO2 + Acetyl-CoA + 2 Reducedferredoxin <-> Pyruvate + CoA + 2 Oxidizedferredoxin | cytosol | 1.2.7.1, 1.2.7.2 | EGBHEG_00510 or EGBHEG_09725 or EGBHEG_20805 | -
rxn10951_c0: PDH2 | 2 H+ + Pyruvate + CoA + FMN -> CO2 + Acetyl-CoA + FMNH2 | cytosol | 1.2.7.1, 1.2.7.2 | EGBHEG_00510 or EGBHEG_09725 or EGBHEG_20805 | -
rxn05940_c0: 2-oxobutanoate:ferredoxin 2-oxidoreductase (CoA-propionylating) | CoA + 2-Oxobutyrate + 2 Oxidizedferredoxin -> H+ + CO2 + Propionyl-CoA + 2 Reducedferredoxin | cytosol | 1.2.7.1, 1.2.7.2 | EGBHEG_00510 or EGBHEG_09725 or EGBHEG_20805 | -

Genes: EGBHEG_13825, EGBHEG_24725, EGBHEG_04455, EGBHEG_00510, EGBHEG_09725, EGBHEG_20805